One subsystem of Path2Models BMID000000141257, a genome-scale metabolic model of Bacillus thuringiensis (strain BMB171): 4 reactions and 11 genes.
The model assigns no subsystems; reactions are grouped by the KEGG pathway of their KEGG reaction, so a group may be only a fragment of its pathway. Arrows are two-way because the pipeline did not curate directions.

reaction | equation | compartment | EC | gene rule | PMID
D-Ribulose-5-phosphate 3-epimerase | D-xylulose 5-phosphate(2-) ⇌ D-ribulose 5-phosphate(2-) | intracellular | 5.1.3.1 | BMB171_C3525 or MetaCyc_GJBQ_3641_MONOMER | -
UTP:alpha-D-glucose-1-phosphate uridylyltransferase | H(+) + diphosphate(3-) + UDP-D-glucose(2-) ⇌ H(+) + UTP (3-) + alpha-D-glucose 1-phosphate(2-) | intracellular | 2.7.7.9 | BMB171_C4533 or BMB171_C4874 or MetaCyc_GJBQ_4677_MONOMER or MetaCyc_GJBQ_5019_MONOMER | -
UDP-glucose:NAD+ 6-oxidoreductase | H2O + UDP-D-glucose(2-) + 2 NAD(+) ⇌ 3 H(+) + 2 NADH(2-) + UDP-alpha-D-glucuronate(3-) | intracellular | 1.1.1.22 | BMB171_C4793 or MetaCyc_GJBQ_4938_MONOMER | -
2,5-dioxopentanoate:NADP+ 5-oxidoreductase | H2O + NADP(+) + 2,5-dioxopentanoate ⇌ 2 H(+) + 2-oxoglutarate + NADPH | intracellular | 1.2.1.-, 1.2.1.26, 1.2.1.3 | BMB171_C1129 or BMB171_C2534 or BMB171_C3229 | -

Subsystem: Pentose and glucuronate interconversions